Lactobacillus paracasei subsp. paracasei Lpp41 (Tjmoutinho/Lactobacillus): Glycine, serine and threonine metabolism
Organism: Lacticaseibacillus paracasei subsp. paracasei Lpp41
20 reactions and 26 genes.
The model file names no subsystems; reactions are grouped by the subsystem or pathway that their identifiers have in BiGG, VMH, KEGG or MetaCyc, so a group may be only a fragment of its pathway.

1. ATP:L-aspartate 4-phosphotransferase (rxn00337_c), EC 2.7.2.4
   ATP + L-Aspartate ⇌ ADP + 4-Phospho-L-aspartate  (cytosol)
   Genes: 1256208_._3_._peg_._1680 or 1256208_._3_._peg_._1992

2. L-Aspartate-4-semialdehyde:NADP+ oxidoreductase (phosphorylating) (rxn01643_c), EC 1.2.1.11
   NADPH + H+ + 4-Phospho-L-aspartate → NADP + Phosphate + L-Aspartate4-semialdehyde  (cytosol)
   Genes: 1256208_._3_._peg_._2187 or 1256208_._3_._peg_._2187

3. L-Homoserine:NAD+ oxidoreductase (rxn01301_c), EC 1.1.1.3
   NAD + L-Homoserine ⇌ NADH + H+ + L-Aspartate4-semialdehyde  (cytosol)
   Genes: (1256208_._3_._peg_._1539 or 1256208_._3_._peg_._1575) or (1256208_._3_._peg_._1539 or 1256208_._3_._peg_._1575)

4. L-Homoserine:NADP+ oxidoreductase (rxn01302_c), EC 1.1.1.3
   NADP + L-Homoserine ⇌ NADPH + H+ + L-Aspartate4-semialdehyde  (cytosol)
   Genes: (1256208_._3_._peg_._1539 or 1256208_._3_._peg_._1575) or (1256208_._3_._peg_._1539 or 1256208_._3_._peg_._1575)

5. ATP:(R)-glycerate 3-phosphotransferase (rxn01102_c), EC 2.7.1.31
   ATP + Glycerate ⇌ ADP + H+ + 3-Phosphoglycerate  (cytosol)
   Genes: 1256208_._3_._peg_._64 or 1256208_._3_._peg_._1801

6. 3-Phospho-D-glycerate:NAD+ 2-oxidoreductase (rxn01101_c), EC 1.1.1.95
   NAD + 3-Phosphoglycerate ⇌ NADH + H+ + 3-Phosphonooxypyruvate  (cytosol)
   Genes: 1256208_._3_._peg_._1625 or 1256208_._3_._peg_._2094

7. L-threonine ammonia-lyase (2-oxobutanoate-forming) (rxn00737_c), EC 4.3.1.19
   L-Threonine → NH3 + 2-Oxobutyrate  (cytosol)
   Genes: 1256208_._3_._peg_._2470

8. D-Glycerate:NADP+ 2-oxidoreductase (rxn01013_c), EC 1.1.1.79, 1.1.1.81
   NADP + Glycerate ⇌ NADPH + H+ + Hydroxypyruvate  (cytosol)
   Genes: 1256208_._3_._peg_._1368 or 1256208_._3_._peg_._1368

9. D-Glycerate:NAD+ 2-oxidoreductase (rxn01011_c), EC 1.1.1.26, 1.1.1.29, 1.1.1.81
   NAD + Glycerate ⇌ NADH + H+ + Hydroxypyruvate  (cytosol)
   Genes: 1256208_._3_._peg_._1368 or 1256208_._3_._peg_._1368 or 1256208_._3_._peg_._1368

10. ATP:L-homoserine O-phosphotransferase (rxn01300_c), EC 2.7.1.39
   ATP + L-Homoserine ⇌ ADP + H+ + O-Phospho-L-homoserine  (cytosol)
   Genes: 1256208_._3_._peg_._2432

11. rxn12191 (rxn12191_c), EC 1.1.1.-, 1.1.1.1
   NADP + Choline ⇌ NADPH + H+ + Betaine aldehyde  (cytosol)
   Genes: 1256208_._3_._peg_._1282 or 1256208_._3_._peg_._1731 or 1256208_._3_._peg_._773

12. choline dehydrogenase (rxn10770_c), EC 1.1.1.1
   NAD + Choline ⇌ NADH + H+ + Betaine aldehyde  (cytosol)
   Genes: 1256208_._3_._peg_._1282 or 1256208_._3_._peg_._1731 or 1256208_._3_._peg_._773

13. L-cystathionine cysteine-lyase (deaminating; 2-oxobutanoate-forming) (rxn00742_c), EC 4.4.1.1
   H2O + Cystathionine → NH3 + L-Cysteine + 2-Oxobutyrate  (cytosol)
   Genes: 1256208_._3_._peg_._2

14. L-serine hydro-lyase (adding hydrogen sulfide, L-cysteine-forming) (rxn05909_c), EC 4.2.1.22
   L-Serine + H+ + H2S ⇌ H2O + L-Cysteine  (cytosol)
   Genes: 1256208_._3_._peg_._1

15. S-Adenosyl-L-methionine:glycine N-methyltransferase (rxn00270_c), EC 2.1.1.156, 2.1.1.162, 2.1.1.20
   S-Adenosyl-homocysteine + H+ + Sarcosine → S-Adenosyl-L-methionine + Glycine  (cytosol)

16. 5,10-Methylenetetrahydrofolate:glycine hydroxymethyltransferase (rxn00692_c), EC 2.1.2.1
   H2O + Glycine + 5-10-Methylenetetrahydrofolate ⇌ L-Serine + Tetrahydrofolate  (cytosol)
   Genes: 1256208_._3_._peg_._2559

17. L-serine ammonia-lyase (rxn00165_c), EC 4.2.1.13, 4.3.1.17, 4.3.1.19
   L-Serine → NH3 + Pyruvate  (cytosol)
   Genes: (1256208_._3_._peg_._1531 or 1256208_._3_._peg_._1532) and 1256208_._3_._peg_._1533

18. L-serine hydro-lyase [adding 1-C-(indol-3-yl)glycerol 3-phosphate; L-tryptophan and glyceraldehyde-3-phosphate-forming] (rxn01964_c), EC 4.2.1.20
   L-Serine + Indoleglycerol phosphate → H2O + L-Tryptophan + Glyceraldehyde3-phosphate  (cytosol)
   Genes: (1256208_._3_._peg_._2631 or 1256208_._3_._peg_._2632) and 1256208_._3_._peg_._2633

19. S-aminomethyldihydrolipoylprotein:(6S)-tetrahydrofolate aminomethyltransferase (ammonia-forming) (rxn06600_c), EC 2.1.2.10
   Tetrahydrofolate + S-Aminomethyldihydrolipoylprotein → NH3 + 5-10-Methylenetetrahydrofolate + Dihydrolipolprotein  (cytosol)
   Genes: 1256208_._3_._peg_._853 or 1256208_._3_._peg_._846

20. dihydrolipoylprotein:NAD+ oxidoreductase (rxn06493_c), EC 1.8.1.4
   NAD + Dihydrolipolprotein ⇌ NADH + H+ + Lipoylprotein  (cytosol)
   Genes: 1256208_._3_._peg_._853 or 1256208_._3_._peg_._853